AGORA2 Bacillus cereus BAG1O 1: Purine synthesis
Organism: Bacillus cereus BAG1O 1
11 reactions and 12 genes.

1. adenylsuccinate lyase, EC 4.3.2.2
   N6-(1,2-Dicarboxyethyl)-AMP <-> AMP + Fumarate  (cytosol)
   Genes: (WP_000610751.1 or IC7_RS13745) or (WP_000610751.1 or IC7_RS13745)
   Rhea 16856; KEGG R01083; MetaNetX MNXR95493

2. adenylosuccinate lyase, EC 4.3.2.2
   (S)-2-[5-Amino-1-(5-phospho-D-ribosyl)imidazole-4-carboxamido]succinate <-> 5-Amino-1-(5-Phospho-D-ribosyl)imidazole-4-carboxamide + Fumarate  (cytosol)
   Genes: (WP_000610751.1 or IC7_RS13745) or (IC7_RS13745 or WP_000610751.1)
   MetaNetX MNXR95494

3. Phosphoribosylaminoimidazolecarboxamide Formyltransferase, EC 2.1.2.3
   10-Formyltetrahydrofolate + 5-Amino-1-(5-Phospho-D-ribosyl)imidazole-4-carboxamide <-> 5-Formamido-1-(5-phospho-D-ribosyl)imidazole-4-carboxamide + 5,6,7,8-Tetrahydrofolate  (cytosol)
   Genes: 1053167.3.275_12.peg
   Rhea 22195; KEGG R04560; MetaNetX MNXR95639

4. IMP Cyclohydrolase, EC 2.1.2.3, 3.5.4.10
   H2O + IMP <-> 5-Formamido-1-(5-phospho-D-ribosyl)imidazole-4-carboxamide  (cytosol)
   Genes: 1053167.3.275_12.peg
   Rhea 18448; KEGG R01127; MetaNetX MNXR100783

5. Glutamine Phosphoribosyldiphosphate Amidotransferase, EC 2.4.2.14
   L-glutamine + H2O + 5-Phospho-alpha-D-ribose 1-diphosphate -> L-glutamate + Diphosphate + 5-Phospho-beta-D-ribosylamine  (cytosol)
   Genes: 1053167.3.272.peg
   Rhea 14908; KEGG R01072; MetaNetX MNXR100287

6. phosphoribosylglycinamide synthetase, EC 6.3.4.13
   ATP + Glycine + 5-Phospho-beta-D-ribosylamine -> ADP + N1-(5-Phospho-D-ribosyl)glycinamide + H+ + phosphate  (cytosol)
   Genes: 1053167.3.276.peg
   MetaNetX MNXR69784

7. phosphoribosylglycinamide formyltransferase, irreversible, EC 2.1.2.2
   10-Formyltetrahydrofolate + N1-(5-Phospho-D-ribosyl)glycinamide -> N2-Formyl-N1-(5-phospho-D-ribosyl)glycinamide + H+ + 5,6,7,8-Tetrahydrofolate  (cytosol)
   Genes: 1053167.3.274_3.peg
   MetaNetX MNXR2551

8. Phosphoribosylformylglycinamidine Synthase, EC 6.3.5.3
   ATP + N2-Formyl-N1-(5-phospho-D-ribosyl)glycinamide + L-glutamine + H2O -> ADP + 2-(Formamido)-N1-(5-phospho-D-ribosyl)acetamidine + L-glutamate + H+ + phosphate  (cytosol)
   Genes: 1053167.3.269_7.peg or 1053167.3.270_6.peg or 1053167.3.271_5.peg
   MetaNetX MNXR103165

9. phosphoribosylaminoimidazole synthase, EC 6.3.3.1
   ATP + 2-(Formamido)-N1-(5-phospho-D-ribosyl)acetamidine -> ADP + 5-amino-1-(5-phospho-D-ribosyl)imidazole + 2 H+ + phosphate  (cytosol)
   Genes: 1053167.3.273_8.peg
   MetaNetX MNXR103157

10. Phosphoribosylaminoimidazole carboxylase, EC 4.1.1.21
   5-amino-1-(5-phospho-D-ribosyl)imidazole + ATP + Bicarbonate -> 5-amino-1-(5-phospho-D-ribosyl)imidazole-4-carboxylate + ADP + H+ + phosphate  (cytosol)
   Genes: 1053167.3.266_9.peg
   MetaNetX MNXR79878

11. phosphoribosylaminoimidazolesuccinocarboxamide synthase, EC 6.3.2.6
   5-amino-1-(5-phospho-D-ribosyl)imidazole-4-carboxylate + L-aspartate + ATP -> (S)-2-[5-Amino-1-(5-phospho-D-ribosyl)imidazole-4-carboxamido]succinate + ADP + H+ + phosphate  (cytosol)
   Genes: 1053167.3.268_10.peg
   MetaNetX MNXR103158

Genes: WP_000610751.1, IC7_RS13745, 1053167.3.275_12.peg, 1053167.3.266_9.peg, 1053167.3.274_3.peg, 1053167.3.272.peg, 1053167.3.276.peg, 1053167.3.273_8.peg, 1053167.3.268_10.peg, 1053167.3.269_7.peg, 1053167.3.270_6.peg, 1053167.3.271_5.peg